# Nucleotide metabolism - Treponema succinifaciens
KEGG pathway tsu01232
Organism: Treponema succinifaciens (Prokaryotes > Bacteria > Spirochaetota > Treponema)
Projected from a reference pathway through KEGG orthologs, so not all of it need apply to this organism.
Class: Pathway map

## Pyrimidine ribonucleotide biosynthesis, UMP => UDP/UTP,CDP/CTP (module M00052, complete in this genome)
Step 1: UMP <=> UDP. ATP + UMP <=> ADP + UDP (R00158, EC 2.7.4.22). Catalysed by uridylate kinase: Tresu_2287.
Step 2: UDP <=> UTP. ATP + UDP <=> ADP + UTP (R00156, EC 2.7.4.6). Catalysed by nucleoside-diphosphate kinase: Tresu_0410.
Step 3: UTP => CTP. ATP + UTP + Ammonia <=> ADP + Orthophosphate + CTP (R00571, EC 6.3.4.2). Catalysed by CTP synthase: Tresu_0207. Alternatively: ATP + UTP + L-Glutamine + H2O <=> ADP + Orthophosphate + CTP + L-Glutamate (R00573, EC 6.3.4.2). Catalysed by CTP synthase: Tresu_0207.
Step 4: CTP <=> CDP. ATP + CDP <=> ADP + CTP (R00570, EC 2.7.4.6). Catalysed by nucleoside-diphosphate kinase: Tresu_0410.

## Adenine ribonucleotide biosynthesis, IMP => ADP,ATP (module M00049, complete in this genome)
Step 1: IMP => N6-(1,2-Dicarboxyethyl)-AMP. GTP + IMP + L-Aspartate <=> GDP + Orthophosphate + N6-(1,2-Dicarboxyethyl)-AMP (R01135, EC 6.3.4.4). Catalysed by adenylosuccinate synthase: Tresu_2152.
Step 2: N6-(1,2-Dicarboxyethyl)-AMP => AMP. N6-(1,2-Dicarboxyethyl)-AMP <=> Fumarate + AMP (R01083, EC 4.3.2.2). Catalysed by adenylosuccinate lyase: Tresu_0292.
Step 3: AMP <=> ADP. ATP + AMP <=> 2 ADP (R00127, EC 2.7.4.3). Catalysed by adenylate kinase: Tresu_1503.
Step 4: ADP <=> ATP. ATP + NDP <=> ADP + Nucleoside triphosphate (R00331, EC 2.7.4.6). Catalysed by nucleoside-diphosphate kinase: Tresu_0410.

## Pyrimidine deoxyribonucleotide biosynthesis, UDP => dTTP (module M00938, partly present)
Step 1: UDP <=> dUDP. Reaction R02018. No gene is listed for this step.
Step 2: dUDP <=> dUTP. ATP + dUDP <=> ADP + dUTP (R02331, EC 2.7.4.6). Catalysed by nucleoside-diphosphate kinase: Tresu_0410.
Step 3: dUTP => dUMP. dUTP + H2O <=> dUMP + Diphosphate (R02100, EC 3.6.1.23). Catalysed by dUTP diphosphatase: Tresu_2085.
Step 4: dUMP => dTMP. 5,10-Methylenetetrahydrofolate + dUMP + NADPH + H+ <=> Tetrahydrofolate + dTMP + NADP+ (R06613, EC 2.1.1.148). Catalysed by thymidylate synthase (FAD): Tresu_2321.
Step 5: dTMP => dTDP. ATP + dTMP <=> ADP + dTDP (R02094, EC 2.7.4.9). Catalysed by dTMP kinase: Tresu_1840.
Step 6: dTDP <=> dTTP. ATP + dTDP <=> ADP + dTTP (R02093, EC 2.7.4.6). Catalysed by nucleoside-diphosphate kinase: Tresu_0410.

## Guanine ribonucleotide biosynthesis, IMP => GDP,GTP (module M00050, partly present)
Step 1: IMP => Xanthosine 5'-phosphate. IMP + NAD+ + H2O <=> Xanthosine 5'-phosphate + NADH + H+ (R01130, EC 1.1.1.205). Catalysed by IMP dehydrogenase: Tresu_2151.
Step 2: Xanthosine 5'-phosphate => GMP. ATP + Xanthosine 5'-phosphate + Ammonia <=> AMP + Diphosphate + GMP (R01230, EC 6.3.5.2). Catalysed by GMP synthase (glutamine-hydrolysing): Tresu_2042. Alternatively: ATP + Xanthosine 5'-phosphate + L-Glutamine + H2O <=> AMP + Diphosphate + GMP + L-Glutamate (R01231, EC 6.3.5.2). Catalysed by GMP synthase (glutamine-hydrolysing): Tresu_2042.
Step 3: GMP <=> GDP. Reaction R00332. No gene is listed for this step.
Step 4: GDP <=> GTP. ATP + GDP <=> ADP + GTP (R00330, EC 2.7.4.6). Catalysed by nucleoside-diphosphate kinase: Tresu_0410.

## Deoxyribonucleotide biosynthesis, ADP/GDP/CDP/UDP => dATP/dGTP/dCTP/dUTP (module M00053, partly present)
Step 1: ADP => dADP. Reaction R02017. No gene is listed for this step.
Step 2: dADP <=> dATP. ATP + dADP <=> ADP + dATP (R01137, EC 2.7.4.6). Catalysed by nucleoside-diphosphate kinase: Tresu_0410.
Step 3: New starting compound: GDP => dGDP. Reaction R02019. No gene is listed for this step.
Step 4: dGDP <=> dGTP. ATP + dGDP <=> ADP + dGTP (R01857, EC 2.7.4.6). Catalysed by nucleoside-diphosphate kinase: Tresu_0410.
Step 5: New starting compound: CDP => dCDP. Reaction R02024. No gene is listed for this step.
Step 6: dCDP <=> dCTP. ATP + dCDP <=> ADP + dCTP (R02326, EC 2.7.4.6). Catalysed by nucleoside-diphosphate kinase: Tresu_0410.
Step 7: New starting compound: UDP <=> dUDP. Reaction R02018. No gene is listed for this step.
Step 8: dUDP <=> dUTP. Reaction R02331 (Tresu_0410), as in step 2 of module M00938.

## Adenine ribonucleotide degradation, AMP => Urate (module M00958, partly present)
Step 1: AMP => IMP. Reaction R00181. No gene is listed for this step.
Step 2: IMP => Inosine. IMP + H2O <=> Inosine + Orthophosphate (R01126, EC 3.1.3.5). Catalysed by 5'/3'-nucleotidase: Tresu_1070.
Step 3: From the substrate of step 1: AMP => Adenosine. AMP + H2O <=> Adenosine + Orthophosphate (R00183, EC 3.1.3.5). Catalysed by 5'/3'-nucleotidase: Tresu_1070.
Step 4: Adenosine => Inosine. Adenosine + H2O <=> Inosine + Ammonia (R01560, EC 3.5.4.4). Catalysed by purine-nucleoside/S-methyl-5'-thioadenosine phosphorylase / adenosine deaminase: Tresu_0967.
Step 5: Inosine <=> Hypoxanthine. Inosine + Orthophosphate <=> Hypoxanthine + alpha-D-Ribose 1-phosphate (R01863, EC 2.4.2.1). Catalysed by purine-nucleoside phosphorylase: Tresu_1848; purine-nucleoside/S-methyl-5'-thioadenosine phosphorylase / adenosine deaminase: Tresu_0967.
Step 6: Hypoxanthine => Xanthine. Reaction R01768 or R01769. No gene is listed for this step.
Step 7: Xanthine => Urate. Reaction R02103 or R02107. No gene is listed for this step.

## Guanine ribonucleotide degradation, GMP => Urate (module M00959, partly present)
Step 1: GMP => Guanosine. GMP + H2O <=> Guanosine + Orthophosphate (R01227, EC 3.1.3.5). Catalysed by 5'/3'-nucleotidase: Tresu_1070.
Step 2: Guanosine <=> Guanine. Guanosine + Orthophosphate <=> Guanine + alpha-D-Ribose 1-phosphate (R02147, EC 2.4.2.1). Catalysed by purine-nucleoside phosphorylase: Tresu_1848; purine-nucleoside/S-methyl-5'-thioadenosine phosphorylase / adenosine deaminase: Tresu_0967.
Step 3: Guanine => Xanthine. Reaction R01676. No gene is listed for this step.
Step 4: Xanthine => Urate. Reaction R02103 or R02107. No gene is listed for this step.

## Further reactions
Adenine <=> AMP. AMP + Diphosphate <=> Adenine + 5-Phospho-alpha-D-ribose 1-diphosphate (R00190, EC 2.4.2.7). Catalysed by adenine phosphoribosyltransferase: Tresu_1849.
Adenine => Hypoxanthine. Adenine + H2O <=> Hypoxanthine + Ammonia (R01244, EC 3.5.4.2). Catalysed by adenine deaminase: Tresu_1032.
dGTP => Deoxyguanosine. dGTP + H2O <=> Deoxyguanosine + Triphosphate (R01856, EC 3.1.5.1). Catalysed by dGTPase: Tresu_1450.
dGMP => Deoxyguanosine. dGMP + H2O <=> Deoxyguanosine + Orthophosphate (R01968, EC 3.1.3.5). Catalysed by 5'/3'-nucleotidase: Tresu_1070.
Deoxyguanosine <=> Guanine. Deoxyguanosine + Orthophosphate <=> Guanine + 2-Deoxy-D-ribose 1-phosphate (R01969, EC 2.4.2.1). Catalysed by purine-nucleoside phosphorylase: Tresu_1848.
Guanine => GMP. GMP + Diphosphate <=> Guanine + 5-Phospho-alpha-D-ribose 1-diphosphate (R01229, EC 2.4.2.22). Catalysed by xanthine phosphoribosyltransferase: Tresu_2139.
Uracil => UMP. UMP + Diphosphate <=> Uracil + 5-Phospho-alpha-D-ribose 1-diphosphate (R00966, EC 2.4.2.9). Catalysed by uracil phosphoribosyltransferase: Tresu_0460.
UMP => Uridine. UMP + H2O <=> Uridine + Orthophosphate (R00963, EC 3.1.3.5). Catalysed by 5'/3'-nucleotidase: Tresu_1070.
Uridine => UMP. ATP + Uridine <=> ADP + UMP (R00964, EC 2.7.1.48). Catalysed by uridine kinase: Tresu_1127.
Uridine => UMP. GTP + Uridine <=> GDP + UMP (R00968, EC 2.7.1.48). Catalysed by uridine kinase: Tresu_1127.
Uridine <=> Uracil. Uridine + Orthophosphate <=> Uracil + alpha-D-Ribose 1-phosphate (R01876, EC 2.4.2.2). Catalysed by pyrimidine-nucleoside phosphorylase: Tresu_1081.
CMP => Cytidine. CMP + H2O <=> Cytidine + Orthophosphate (R00511, EC 3.1.3.5). Catalysed by 5'/3'-nucleotidase: Tresu_1070.
Cytidine => CMP. ATP + Cytidine <=> ADP + CMP (R00513, EC 2.7.1.48). Catalysed by uridine kinase: Tresu_1127.
CMP <=> CDP. ATP + CMP <=> ADP + CDP (R00512, EC 2.7.4.25). Catalysed by CMP/dCMP kinase: Tresu_1280.
Cytidine => CMP. GTP + Cytidine <=> GDP + CMP (R00517, EC 2.7.1.48). Catalysed by uridine kinase: Tresu_1127.
Cytidine => Uridine. Cytidine + H2O <=> Uridine + Ammonia (R01878, EC 3.5.4.5). Catalysed by cytidine deaminase: Tresu_0014, Tresu_0862.
Cytidine <=> Cytosine. Cytidine + Orthophosphate <=> Cytosine + alpha-D-Ribose 1-phosphate (R02296, EC 2.4.2.2). Catalysed by pyrimidine-nucleoside phosphorylase: Tresu_1081.
dCMP => dUMP. dCMP + H2O <=> dUMP + Ammonia (R01663, EC 3.5.4.12). Catalysed by dCMP deaminase: Tresu_1375.
dUMP => dUDP. ATP + dUMP <=> ADP + dUDP (R02098, EC 2.7.4.9). Catalysed by dTMP kinase: Tresu_1840.
dUMP => Deoxyuridine. dUMP + H2O <=> Deoxyuridine + Orthophosphate (R02102, EC 3.1.3.5). Catalysed by 5'/3'-nucleotidase: Tresu_1070.
dCMP => Deoxycytidine. dCMP + H2O <=> Deoxycytidine + Orthophosphate (R01664, EC 3.1.3.5). Catalysed by 5'/3'-nucleotidase: Tresu_1070.
dCMP <=> dCDP. ATP + dCMP <=> ADP + dCDP (R01665, EC 2.7.4.25). Catalysed by CMP/dCMP kinase: Tresu_1280.
Deoxycytidine => Deoxyuridine. Deoxycytidine + H2O <=> Deoxyuridine + Ammonia (R02485, EC 3.5.4.5). Catalysed by cytidine deaminase: Tresu_0014, Tresu_0862.
dTMP => Thymidine. dTMP + H2O <=> Thymidine + Orthophosphate (R01569, EC 3.1.3.5). Catalysed by 5'/3'-nucleotidase: Tresu_1070.
Thymidine <=> Thymine. Thymidine + Orthophosphate <=> Thymine + 2-Deoxy-D-ribose 1-phosphate (R01570, EC 2.4.2.2). Catalysed by pyrimidine-nucleoside phosphorylase: Tresu_1081.
dTTP => dTMP. dTTP + H2O <=> dTMP + Diphosphate (R11323, EC 3.6.1.-). Catalysed by nucleoside triphosphate pyrophosphatase: Tresu_1209.
Adenosine <=> Adenine. Adenosine + Orthophosphate <=> Adenine + alpha-D-Ribose 1-phosphate (R01561, EC 2.4.2.1). Catalysed by purine-nucleoside phosphorylase: Tresu_1848; purine-nucleoside/S-methyl-5'-thioadenosine phosphorylase / adenosine deaminase: Tresu_0967.
Xanthine => Xanthosine 5'-phosphate. Xanthosine 5'-phosphate + Diphosphate <=> Xanthine + 5-Phospho-alpha-D-ribose 1-diphosphate (R02142, EC 2.4.2.22). Catalysed by xanthine phosphoribosyltransferase: Tresu_2139.
Xanthosine 5'-phosphate => Xanthosine. Xanthosine 5'-phosphate + H2O <=> Xanthosine + Orthophosphate (R02719, EC 3.1.3.5). Catalysed by 5'/3'-nucleotidase: Tresu_1070.
Xanthosine <=> Xanthine. Xanthosine + Orthophosphate <=> Xanthine + alpha-D-Ribose 1-phosphate (R02297, EC 2.4.2.1). Catalysed by purine-nucleoside phosphorylase: Tresu_1848.
ATP => dATP. ATP + Formate <=> dATP + CO2 + H2O (R11634, EC 1.1.98.6). Catalysed by ribonucleoside-triphosphate reductase (formate): Tresu_0143.
GTP => dGTP. GTP + Formate <=> dGTP + CO2 + H2O (R11633, EC 1.1.98.6). Catalysed by ribonucleoside-triphosphate reductase (formate): Tresu_0143.
UTP => UMP. UTP + H2O <=> UMP + Diphosphate (R00662, EC 3.6.1.-). Catalysed by nucleoside triphosphate pyrophosphatase: Tresu_1209.
UTP => dUTP. UTP + Formate <=> dUTP + CO2 + H2O (R11635, EC 1.1.98.6). Catalysed by ribonucleoside-triphosphate reductase (formate): Tresu_0143.
CTP => CMP. CTP + H2O <=> CMP + Diphosphate (R00515, EC 3.6.1.-). Catalysed by nucleoside triphosphate pyrophosphatase: Tresu_1209.
CTP => dCTP. CTP + Formate <=> dCTP + CO2 + H2O (R11636, EC 1.1.98.6). Catalysed by ribonucleoside-triphosphate reductase (formate): Tresu_0143.
XTP => Xanthosine 5'-phosphate. XTP + H2O <=> Xanthosine 5'-phosphate + Diphosphate (R02720, EC 3.6.1.66). Catalysed by XTP/dITP diphosphohydrolase: Tresu_1426.
dIDP <=> dITP. ATP + dIDP <=> ADP + dITP (R03530, EC 2.7.4.6). Catalysed by nucleoside-diphosphate kinase: Tresu_0410.
dITP => 2'-Deoxyinosine 5'-phosphate. dITP + H2O <=> 2'-Deoxyinosine 5'-phosphate + Diphosphate (R03531, EC 3.6.1.66). Catalysed by XTP/dITP diphosphohydrolase: Tresu_1426.
2'-Deoxyinosine 5'-phosphate => Deoxyinosine. 2'-Deoxyinosine 5'-phosphate + H2O <=> Deoxyinosine + Orthophosphate (R12958, EC 3.1.3.5). Catalysed by 5'/3'-nucleotidase: Tresu_1070.
Deoxyinosine <=> Hypoxanthine. Deoxyinosine + Orthophosphate <=> Hypoxanthine + 2-Deoxy-D-ribose 1-phosphate (R02748, EC 2.4.2.1). Catalysed by purine-nucleoside phosphorylase: Tresu_1848.
IDP <=> ITP. ATP + IDP <=> ADP + ITP (R00722, EC 2.7.4.6). Catalysed by nucleoside-diphosphate kinase: Tresu_0410.
dAMP <=> dADP. ATP + dAMP <=> ADP + dADP (R01547, EC 2.7.4.3). Catalysed by adenylate kinase: Tresu_1503.
dAMP => Deoxyadenosine. dAMP + H2O <=> Deoxyadenosine + Orthophosphate (R02088, EC 3.1.3.5). Catalysed by 5'/3'-nucleotidase: Tresu_1070.
Deoxyadenosine <=> Adenine. Deoxyadenosine + Orthophosphate <=> Adenine + 2-Deoxy-D-ribose 1-phosphate (R02557, EC 2.4.2.1). Catalysed by purine-nucleoside phosphorylase: Tresu_1848.

## Modules complete in this genome
Adenine ribonucleotide biosynthesis, IMP => ADP,ATP (M00049)
Pyrimidine ribonucleotide biosynthesis, UMP => UDP/UTP,CDP/CTP (M00052)
